One subsystem of Bifidobacterium longum infantis ATCC 15697 (cgj-tang/MAMBO_MCMC_run), a genome-scale metabolic model of Bifidobacterium longum subsp. infantis: 15 reactions and 11 genes.
The model file names no subsystems; reactions are grouped by the subsystem or pathway that their identifiers have in BiGG, VMH, KEGG or MetaCyc, so a group may be only a fragment of its pathway.

- 7,8-dihydroneopterin 3'-triphosphate(4-) + 3 Water -> Dihydroneopterin + 2 proton + 3 hydrogenphosphate in the cytosol. alkaline phosphatase (Dihydroneopterin) (EC 3.1.3.1), encoded by 0000000.0.peg.144 [g7].
- Dihydroneopterin -> 6-hydroxymethyl dihydropterin + glycolaldehyde in the cytosol. dihydroneopterin aldolase (EC 4.1.2.25), encoded by 391904.5.peg.538 [g154].
- glycolaldehyde + Water + Nicotinamide adenine dinucleotide -> glycolate + 2 proton + Nicotinamide adenine dinucleotide - reduced in the cytosol. Glycolaldehyde dehydrogenase (EC 1.2.1.21), no gene assigned.
- 7,8-Dihydrofolate + Nicotinamide adenine dinucleotide phosphate <-> Folate + Nicotinamide adenine dinucleotide phosphate - reduced in the cytosol. dihydrofolate reductase (EC 1.5.1.3), encoded by 0000000.0.peg.2153 [g150].
- ATP + 4 L-glutamate(1-) + 5,6,7,8-Tetrahydrofolate -> pentaglutamyl folate (THF) + ADP + 3 Water + proton + hydrogenphosphate in the cytosol. folylpolyglutamate synthetase (EC 6.3.2.17), encoded by 391904.5.peg.893 [g195].
- ATP + L-glutamate(1-) + 5,6,7,8-Tetrahydrofolate -> ADP + proton + hydrogenphosphate + Tetrahydrofolyl-[Glu](2) in the cytosol. TetrahydrofolateL-glutamate gamma-ligase (ADP-forming) (EC 6.3.2.17), encoded by 0000000.0.peg.893 [g151].
- 5-formyltetrahydrofolate(2-) + ATP -> ADP + 5,10-Methenyltetrahydrofolate + hydrogenphosphate in the cytosol. 5-formethyltetrahydrofolate cyclo-ligase (EC 6.3.3.2), encoded by 0000000.0.peg.2269 [g198].
- Water + 5,10-Methenyltetrahydrofolate <-> 10-Formyltetrahydrofolate + proton in the cytosol. methenyltetrahydrofolate cyclohydrolase (EC 3.5.4.9), encoded by 0000000.0.peg.1759 [g309] or 0000000.0.peg.183 [g199].
- 10-Formyltetrahydrofolate + ATP + 4 L-glutamate(1-) -> 10-formyltetrahydrofolate-[Glu](5) + ADP + 3 Water + proton + hydrogenphosphate in the cytosol. folylpolyglutamate synthetase (10fthf) (EC 6.3.2.17), encoded by 0000000.0.peg.893 [g151].
- 5,10-Methylenetetrahydrofolate + Nicotinamide adenine dinucleotide phosphate <-> 5,10-Methenyltetrahydrofolate + Nicotinamide adenine dinucleotide phosphate - reduced in the cytosol. methylenetetrahydrofolate dehydrogenase (NADP) (EC 1.5.1.5), encoded by 0000000.0.peg.1759 [g309].
- ATP + Formate + 5,6,7,8-Tetrahydrofolate -> 10-Formyltetrahydrofolate + ADP + hydrogenphosphate in the cytosol. Formate-tetrahydrofolate ligase (EC 6.3.2.17), encoded by 0000000.0.peg.183 [g199].
- 2-Amino-4-hydroxy-6-hydroxymethyl-7,8-dihydropteridine + ATP -> 2-Amino-4-hydroxy-6-hydroxymethyl-7,8-dihydropteridine diphosphate + AMP + proton in the cytosol. 2-amino-4-hydroxy-6-hydroxymethyldihydropteridine diphosphokinase (EC 2.7.6.3), encoded by 0000000.0.peg.537 [g153].
- 2-Amino-4-hydroxy-6-hydroxymethyl-7,8-dihydropteridine diphosphate + 4-Aminobenzoate -> Dihydropteroate + Diphosphate in the cytosol. dihydropteroate synthase (EC 2.5.1.15), encoded by 0000000.0.peg.536 [g164].
- 5-Methyltetrahydrofolate + Nicotinamide adenine dinucleotide phosphate <-> 2 proton + 5,10-Methylenetetrahydrofolate + Nicotinamide adenine dinucleotide phosphate - reduced in the cytosol. methylenetetrahydrofolate reductase NADPH2 (EC 1.5.1.20), encoded by 0000000.0.peg.1468 [g305].
- 5-Methyltetrahydrofolate + Nicotinamide adenine dinucleotide <-> 2 proton + 5,10-Methylenetetrahydrofolate + Nicotinamide adenine dinucleotide - reduced in the cytosol. 5-methyltetrahydrofolate:NAD+ oxidoreductase One carbon pool by folate / Methane metabolism EC:1.5.1.20, encoded by 0000000.0.peg.1468 [g305].

Subsystem: Folate Metabolism